# Phosphotransferase system (PTS) - Burkholderia pseudomallei K96243
KEGG pathway bps02060
Organism: Burkholderia pseudomallei K96243 (Prokaryotes > Bacteria > Betaproteobacteria > Burkholderia)
Genes are placed on KEGG's reference pathway by orthology. The organism may not use every step.
Class: Environmental Information Processing > Membrane transport

Interactions and regulation (reference wiring, genes placed by orthology)
  BPSL0440 [ptsI] activates ptsH/BPSS1150 [ptsH] by phosphorylation.
  ptsH/BPSS1150 [ptsH] activates BPSL0499 [nagE] and BPSL0438 [manXa] by phosphorylation.
  BPSL0438 [manXa] is linked to D-Mannose 6-phosphate (relation type not given).
  BPSL0499 [nagE] is linked to N-Acetyl-D-glucosamine 6-phosphate (relation type not given).
  BPSL0440 [ptsI] activates ptsH/BPSL0498 [fruB]/BPSS1150 [ptsH] by phosphorylation.
  D-Mannose is linked to BPSL0438 [manXa] (relation type not given).
  N-Acetyl-D-glucosamine is linked to BPSL0499 [nagE] (relation type not given).
  Nitrogen is linked to BPSL0531 [ptsN] (relation type not given).

Genes
  BPSL0440: putative phosphoenolpyruvate-protein phosphotransferase [K08483; EC 2.7.3.9]
  BPSS1150: putative phosphocarrier protein [K02784]
  ptsH (BPSL0439): phosphocarrier protein HPr [K02784]
  BPSL0499: phosphotransferase system, IIbc component [K02804; EC 2.7.1.193]
  BPSL0438: sugar transport PTS system IIa component [K02793; EC 2.7.1.191]
  BPSL0498: putative multiphosphoryl transfer protein [K23993; EC 2.7.3.9, 2.7.1.202]
  BPSL0531: putative nitrogen regulatory IIA protein [K02806; EC 2.7.1.-]
